m9-EX_ac_e3.33Context_Model (extrevaro/e-merlin): Anaplerotic Reactions
Organism: Escherichia coli str. K-12 substr. MG1655
5 reactions and 6 genes.
The model file names no subsystems; reactions are grouped by the subsystem or pathway that their identifiers have in BiGG, VMH, KEGG or MetaCyc, so a group may be only a fragment of its pathway.

reaction | equation | compartment | EC | gene rule | PMID
ICL: Isocitrate lyase | Isocitrate => Glyoxylate + Succinate | cytosol | 4.1.3.1 | aceA | -
MALS: Malate synthase | Acetyl-CoA + Glyoxylate + H2O => Coenzyme A + H+ + L-Malate | cytosol | 2.3.3.9 | glcB or aceB | -
ME1: Malic enzyme (NAD) | L-Malate + Nicotinamide adenine dinucleotide => CO2 + Nicotinamide adenine dinucleotide - reduced + Pyruvate | cytosol | 1.1.1.38, 1.1.1.39 | maeA | -
ME2: Malic enzyme (NADP) | L-Malate + Nicotinamide adenine dinucleotide phosphate => CO2 + Nicotinamide adenine dinucleotide phosphate - reduced + Pyruvate | cytosol | 1.1.1.40 | maeB | -
PPCK: Phosphoenolpyruvate carboxykinase | ATP C10H12N5O13P3 + Oxaloacetate => ADP C10H12N5O10P2 + CO2 + Phosphoenolpyruvate | cytosol | 4.1.1.49 | pck | -

Genes: aceA, glcB, aceB, maeA, maeB, pck